# Epithelial cell signaling in Helicobacter pylori infection - Helicobacter pylori Rif2
KEGG pathway hei05120
Organism: Helicobacter pylori Rif2 (Prokaryotes > Bacteria > Campylobacterota > Helicobacter)
The steps and any description are KEGG's general ones. This genome's genes are matched to them by orthology.
Only part of this genome's gene assignments is listed here.
Class: Human Diseases > Infectious disease: bacterial

[Interactions and regulation (reference wiring, genes placed by orthology)]
- Key: -> activation, -| inhibition, => induced expression, =| repressed expression, --- binding, -+- dissociation, ..> indirect effect, -/- lost interaction, ... state change.
- C730_02825 [cagA]/C730_02705 [virB11]/C730_02805 [cag23] -> C730_02825 [cagA]
- Ammonia is linked to the complex of ureB + C730_00355 [ureAB] (relation type not given)
- C730_06430 [babA] is linked to Lewis b antigen (relation type not given)

[Genes]
- ureB (C730_00350): urease subunit beta [K01428; EC 3.5.1.5]
- C730_02705: cag pathogenicity island protein alpha [K03196; EC 7.4.2.8]
- C730_02805: cag pathogenicity island protein (cag23) [K12108; EC 7.4.2.8]
- C730_00355: urease subunit alpha [K14048; EC 3.5.1.5]
- C730_02825: cag pathogenicity island protein (cag26) [K15842]
- C730_06430: hypothetical protein [K15847]
